1207470.4 (emmamglass/PATHGENN): One carbon pool by folate
Organism: Streptococcus pyogenes M1 476
14 reactions and 11 genes.
The model file names no subsystems; reactions are grouped by the subsystem or pathway that their identifiers have in BiGG, VMH, KEGG or MetaCyc, so a group may be only a fragment of its pathway.
The model names genes by KEGG entries, such as acf:AciM339_1462. These are probably homologs, not this organism's own genes.

- 5-Formyltetrahydrofolate + L-Glutamate => N-Formyl-L-glutamate + H+ + Tetrahydrofolate in the cytosol. 5-Formyltetrahydrofolate:L-glutamate N-formiminotransferase (EC 2.1.2.5), encoded by acf:AciM339_1462 or spy:SPy_2083.
- 10-Formyltetrahydrofolate + L-Methionyl-tRNA <=> Tetrahydrofolate + N-Formylmethionyl-tRNA + H+ in the cytosol. 10-Formyltetrahydrofolate:L-methionyl-tRNA N-formyltransferase (EC 2.1.2.9), encoded by esi:Exig_1926 or spy:SPy_1628 or eat:EAT1b_2867.
- ATP + Formate + Tetrahydrofolate <=> ADP + Phosphate + 10-Formyltetrahydrofolate in the cytosol. Formate--Tetrahydrofolate Ligase (EC 6.3.4.3), encoded by spy:SPy_1213 or spy:SPy_2085.
- H+ + 10-Formyltetrahydrofolate <=> H2O + 5-10-Methenyltetrahydrofolate in the cytosol. Methenyltetrahydrofolate Cyclohydrolase (EC 3.5.4.9), encoded by spy:SPy_1502.
- 5-Formiminotetrahydrofolate + 2 H+ <=> 5-10-Methenyltetrahydrofolate + NH3 in the cytosol. 5-Formiminotetrahydrofolate ammonia-lyase (cyclizing) (EC 4.3.1.4), encoded by acf:AciM339_1462.
- NADPH + 5-10-Methenyltetrahydrofolate <=> NADP + 5-10-Methylenetetrahydrofolate in the cytosol. Methylenetetrahydrofolate Dehydrogenase (Nadp+) (EC 1.5.1.5), encoded by spy:SPy_1502.
- N-Formyl-GAR + 2 H+ + Tetrahydrofolate <=> H2O + 5-10-Methenyltetrahydrofolate + GAR in the cytosol. N2-Formyl-N1-(5-phospho-D-ribosyl)glycinamide formyltransferase (EC 2.1.2.2), encoded by spy:SPy_0028.
- Folate + 2 NADPH + 2 H+ <=> 2 NADP + Tetrahydrofolate in the cytosol. 5,6,7,8-Tetrahydrofolate:Nadp+ Oxidoreductase (EC 1.5.1.3), encoded by spz:M5005_Spy0689.
- NADP + Tetrahydrofolate <=> NADPH + H+ + Dihydrofolate in the cytosol. 5,6,7,8-tetrahydrofolate:NADP+ oxidoreductase (EC 1.5.1.3), encoded by spz:M5005_Spy0689.
- NAD + Dihydrofolate <=> NADH + H+ + Folate in the cytosol. Dihydrofolate:NAD+ oxidoreductase (EC 1.5.1.3), encoded by spz:M5005_Spy0689.
- 2 NAD + Tetrahydrofolate <=> 2 NADH + 2 H+ + Folate in the cytosol. 5,6,7,8-Tetrahydrofolate:NAD+ oxidoreductase (EC 1.5.1.3), encoded by spz:M5005_Spy0689.
- NADP + Dihydrofolate <=> NADPH + H+ + Folate in the cytosol. Dihydrofolate:NADP+ oxidoreductase (EC 1.5.1.3), encoded by spz:M5005_Spy0689.
- NADH + H+ + Dihydrofolate <=> NAD + Tetrahydrofolate in the cytosol. 5,6,7,8-Tetrahydrofolate:NAD+ oxidoreductase (EC 1.5.1.3), encoded by spz:M5005_Spy0689.
- ATP + 5-Formyltetrahydrofolate => ADP + Phosphate + 5-10-Methenyltetrahydrofolate in the cytosol. 5-Formyltetrahydrofolate Cyclo-Ligase (EC 6.3.3.2), encoded by rum:CK1_06990.

Genes: esi:Exig_1926, spy:SPy_1628, eat:EAT1b_2867, acf:AciM339_1462, spy:SPy_2083, spy:SPy_1213, spy:SPy_2085, spy:SPy_1502, rum:CK1_06990, spy:SPy_0028, spz:M5005_Spy0689